Methane metabolism in Prevotella sp. UBA2874 (metagenomic species pangenome msp_0738)
Subsystem of Gut microbiome atlas model msp_0738, a genome-scale metabolic model of Prevotella sp. UBA2874 (metagenomic species pangenome msp_0738). It holds 6 reactions.
The model file names no subsystems; reactions are grouped by the subsystem or pathway that their identifiers have in BiGG, VMH, KEGG or MetaCyc, so a group may be only a fragment of its pathway.

1. S-Formylglutathione hydrolase (rxn00377), EC 3.1.2.12
   H2O + S-Formylglutathione → GSH + Formate + H+  (cytosol)

2. rxn07849, EC 1.2.99.5
   H2O + Formylmethanofuran ⇌ Formate + Methanofuran  (cytosol)

3. carbon-monoxide,water:ferredoxin oxidoreductase (rxn07189), EC 1.2.7.4
   H2O + CO + Oxidizedferredoxin ⇌ CO2 + 3 H+ + Reducedferredoxin  (cytosol)

4. ATP:D-fructose-6-phosphate 1-phosphotransferase (rxn00545), EC 2.7.1.11
   ATP + D-fructose-6-phosphate → ADP + D-fructose-1,6-bisphosphate  (cytosol)

5. D-Fructose-1,6-bisphosphate 1-phosphohydrolase (rxn00549), EC 3.1.3.11
   H2O + D-fructose-1,6-bisphosphate → Phosphate + H+ + D-fructose-6-phosphate  (cytosol)

6. D-Fructose-1,6-bisphosphate D-glyceraldehyde-3-phosphate-lyase (rxn00786), EC 4.1.2.13
   D-fructose-1,6-bisphosphate ⇌ Glycerone-phosphate + Glyceraldehyde3-phosphate  (cytosol)